ModelinRefCondition_sqdg184_6_9_12_15_c (bgoli/cbmpy-dev): Exchange and demand reactions
Organism: an organism or community that the file does not name
61 reactions.

Boundary reactions, cytosol, both ways: DNA; Cyanophycin (multi-Larginyl-poli [L--aspartic acid]) polimer (n); Growing PHB granule; N1-(alpha-D-ribosyl)-5,6-dimethylbenzimidazole.

Boundary reactions, extracellular space, both ways: Phosphate; Fe3+; potassium; Sulfate; H2O; Cu2+; Fe2+; magnesium; Bicarbonate; O2; Sodium; Mn2+; Molybdate; Nitrate; nickel; Calcium; Co2+; H+; Zinc.

Boundary reactions, extracellular space, leaves the system: L-Alanine; L-Glutamate; L-Lysine; Glycine; Ammonium; L-Malate; Succinate; Spermidine; L-Histidine; Cyanate; H2; Pyruvate; L-Leucine; Acetate; Citrate; L-Serine; L-Glutamine; butane-2,3-diol; Putrescine; L-Arginine; D-Glucose; Fumarate; L-Proline; Ethanol; Urea; D-Fructose; CO2; Carbon monoxide; Sucrose; 2-Oxoglutarate; 2-(beta-D-Glucosyl)-sn-glycerol.

Boundary reactions, cytosol, leaves the system: Glycogen; 5-Methylthio-5-deoxy-D-ribulose 1-phosphate; PHB granule; Sulfoquinovosyldiacylglycerol (n-C18_4); DNA 5-methylcytosine; Cyanophycin (multi-Larginyl-poli [L--aspartic acid]) polimer (n+2).

Boundary reactions, extracellular space, enters the system: Photon.